374931.10 (emmamglass/PATHGENN): Glycerophospholipid metabolism
Organism: Haemophilus influenzae PittGG
15 reactions and 18 genes.
The model file names no subsystems; reactions are grouped by the subsystem or pathway that their identifiers have in BiGG, VMH, KEGG or MetaCyc, so a group may be only a fragment of its pathway.
Gene identifiers with a prefix, such as lst:LSS_02669, appear to be sequence matches in KEGG and can belong to other species.

1. Phsophatidyl-L-serine carboxy-lyase (rxn06090_c), EC 4.1.1.65
   ps_BS + H+ <-> Phosphatidylethanolamine + CO2  (cytosol)
   Genes: lst:LSS_02669 or lwl:FHG68_12300 or hiu:HIB_02130 or hif:HIBPF_19840

2. Phosphatidylethanolamine 2-acylhydrolase (rxn06088_c), EC 3.1.1.4
   H2O + Phosphatidylethanolamine <-> L-2-Lysophosphatidylethanolamine + Carboxylic acid + H+  (cytosol)
   Genes: sku:Sulku_2659

3. Phosphatidylserine 1-acylhydrolase (rxn06562_c), EC 3.1.1.32
   H2O + ps_BS <-> 2-Acyl-sn-glycero-3-phosphoserine + Carboxylic acid + H+  (cytosol)
   Genes: sku:Sulku_2659

4. Phosphatidylethanolamine 1-acylhydrolase (rxn06089_c), EC 3.1.1.32
   H2O + Phosphatidylethanolamine <-> L-1-Lysophosphatidylethanolamine + Carboxylic acid + H+  (cytosol)
   Genes: sku:Sulku_2659

5. Glycerophosphodiester phosphodiesterase (Glycerophosphoethanolamine) (rxn29959_c), EC 3.1.4.2, 3.1.4.46
   Glycerophosphoethanolamine + H2O -> Aminoethanol + H+ + Glycerol-3-phosphate  (cytosol)
   Genes: hil:HICON_08010 or hiq:CGSHiGG_06735

6. RXN-6841 (rxn28327_c), EC 1.1.5.3, 1.1.99.5
   FAD + Glycerol-3-phosphate <-> Glycerone-phosphate + FADH2  (cytosol)
   Genes: hiq:CGSHiGG_06720 or hik:HifGL_000402 or hit:NTHI0805 or hiq:CGSHiGG_06725

7. 1.1.1.8-RXN (rxn37873_c), EC 1.1.1.94
   NAD + Glycerol-3-phosphate <-> NADH + H+ + Glycerone-phosphate  (cytosol)
   Genes: hin:HI0605 or hiu:HIB_07330

8. Glycerol-3-Phosphate Dehydrogenase (Nad(P)+)-(Nadp) (rxn31786_c), EC 1.1.1.94
   NADP + Glycerol-3-phosphate <-> NADPH + H+ + Glycerone-phosphate  (cytosol)
   Genes: hin:HI0605 or hiu:HIB_07330

9. CDPdiacylglycerol:sn-glycerol-3-phosphate 3-phosphatidyltransferase (rxn06045_c), EC 2.7.8.5
   CDP-diacylglycerol + Glycerol-3-phosphate <-> Phosphatidylglycerophosphate + CMP + H+  (cytosol)
   Genes: hiq:CGSHiGG_03205

10. Phosphatidylglycerophosphate phosphohydrolase (rxn06080_c), EC 3.1.3.27
   H2O + Phosphatidylglycerophosphate <-> Phosphatidylglycerol + Phosphate  (cytosol)
   Genes: hiq:CGSHiGG_03670 or hit:NTHI1619

11. cardiolipin synthase (rxn07267_c), EC 2.7.8.-
   2 Phosphatidylglycerol <-> Glycerol + Cardiolipin  (cytosol)
   Genes: xph:XppCFBP6546_13635

12. Sn-Glycero-3-Phosphocholine Glycerophosphohydrolase (rxn33398_c), EC 3.1.4.2, 3.1.4.46
   Glycerophosphocholine + H2O -> Choline + H+ + Glycerol-3-phosphate  (cytosol)
   Genes: hil:HICON_08010 or hiq:CGSHiGG_06735

13. CTP:phosphatidate cytidyltransferase (rxn06043_c), EC 2.7.7.41
   CTP + 1,2-diacyl-sn-glycerol 3-phosphate <-> PPi + CDP-diacylglycerol  (cytosol)
   Genes: hiq:CGSHiGG_08155

14. Phosphatidylcholine 2-acylhydrolase (rxn15169_c), EC 3.1.1.4
   Lecithin + H2O <-> 2-Lysolecithin + Fatty acid + H+  (cytosol)
   Genes: sku:Sulku_2659

15. Phosphatidylcholine 1-acylhydrolase (rxn15170_c), EC 3.1.1.32
   H2O + Lecithin <-> 3-Lysolecithin + H+ + Fatty acid  (cytosol)
   Genes: sku:Sulku_2659

Genes: hiq:CGSHiGG_06720, hik:HifGL_000402, hit:NTHI0805, hiq:CGSHiGG_06725, hiq:CGSHiGG_03205, hiq:CGSHiGG_03670, hit:NTHI1619, lst:LSS_02669, lwl:FHG68_12300, hiu:HIB_02130, hif:HIBPF_19840, hil:HICON_08010, hiq:CGSHiGG_06735, xph:XppCFBP6546_13635, hin:HI0605, hiu:HIB_07330, hiq:CGSHiGG_08155, sku:Sulku_2659